Gut microbiome atlas model msp_0036: D-Alanine metabolism
Organism: Bacteroides eggerthii (metagenomic species pangenome msp_0036)
3 reactions.
The model file names no subsystems; reactions are grouped by the subsystem or pathway that their identifiers have in BiGG, VMH, KEGG or MetaCyc, so a group may be only a fragment of its pathway.

1. L-Alanine racemase (rxn00283), EC 5.1.1.1
   L-Alanine ⇌ D-Alanine  (cytosol)

2. D-AlanineD-Alanine ligase (ADP-forming) (rxn00851), EC 6.3.2.4
   ATP + 2 D-Alanine → ADP + Phosphate + H+ + Ala-Ala  (cytosol)

3. D-Alanine:poly(ribitol phosphate) ligase (AMP-forming) (rxn06227), EC 6.1.1.13
   ATP + D-Alanine + (Ribitol phosphate)n ⇌ PPi + AMP + O-D-Alanyl-poly(ribitol phosphate)  (cytosol)